One subsystem of 165 (SBRG/bigg_models), a genome-scale metabolic model of an organism or community that the file does not name: 19 reactions and 19 genes.

reaction | equation | compartment | EC | gene rule | PMID
Aspartate kinase | L-Aspartate + ATP <-> ADP + 4-Phospho-L-aspartate | cytosol | 2.7.2.4 | SSON_0002 or SSON_4114 or SSON_4202 | -
Aspartate-semialdehyde dehydrogenase | L-Aspartate 4-semialdehyde + Nicotinamide adenine dinucleotide phosphate + Phosphate <-> Nicotinamide adenine dinucleotide phosphate - reduced + H+ + 4-Phospho-L-aspartate | cytosol | 1.2.1.11 | SSON_3673 | -
L-allo-threonine dehydrogenase | Nicotinamide adenine dinucleotide phosphate + L-Allo-threonine <-> Nicotinamide adenine dinucleotide phosphate - reduced + L-2-Amino-3-oxobutanoate + H+ | cytosol | 1.1.1.381 | SSON_1589 | -
L-2-amino-3-oxobutanoate decarboxylation (spontaneous) | L-2-Amino-3-oxobutanoate + H+ -> Aminoacetone + CO2 | cytosol | 1.1.1.381 | none (spontaneous) | -
Aminopropanol dehydrogenase reversible | Aminoacetone + Nicotinamide adenine dinucleotide - reduced + H+ <-> 1-Aminopropan-2-ol + Nicotinamide adenine dinucleotide | cytosol | 1.1.1.75, 2.3.1.37 | SSON_4119 | -
Homoserine dehydrogenase (NADPH) | Nicotinamide adenine dinucleotide phosphate + L-Homoserine <-> L-Aspartate 4-semialdehyde + Nicotinamide adenine dinucleotide phosphate - reduced + H+ | cytosol | 1.1.1.3 | SSON_4114 or SSON_0002 | -
Dihydrodipicolinate synthase | L-Aspartate 4-semialdehyde + Pyruvate -> H+ + 2,3-Dihydrodipicolinate + 2 H2O | cytosol | - | SSON_2559 | -
Dihydrodipicolinate reductase (NADPH) | Nicotinamide adenine dinucleotide phosphate - reduced + 2,3-Dihydrodipicolinate + H+ -> 2,3,4,5-Tetrahydrodipicolinate + Nicotinamide adenine dinucleotide phosphate | cytosol | 1.3.1.26 | SSON_0036 | -
Tetrahydrodipicolinate succinylase | 2,3,4,5-Tetrahydrodipicolinate + Succinyl-CoA + H2O -> Coenzyme A + N-Succinyl-2-L-amino-6-oxoheptanedioate | cytosol | 2.3.1.117 | SSON_0178 | -
Succinyldiaminopimelate transaminase | N-Succinyl-LL-2,6-diaminoheptanedioate + 2-Oxoglutarate <-> N-Succinyl-2-L-amino-6-oxoheptanedioate + L-Glutamate | cytosol | 2.6.1.17 | SSON_3490 | -
Homoserine kinase | ATP + L-Homoserine -> ADP + O-Phospho-L-homoserine + H+ | cytosol | 2.7.1.39 | SSON_0003 | -
Threonine synthase | O-Phospho-L-homoserine + H2O -> Phosphate + L-Threonine | cytosol | 4.2.3.1 | SSON_0004 | -
THRAi | L-Threonine -> Glycine + Acetaldehyde | cytosol | - | SSON_2634 or SSON_0856 | -
Phospho-L-threonine phosphatase (periplasmic) | H2O + L-Threonine O-3-phosphate -> Phosphate + L-Threonine | periplasm | 3.1.3 | SSON_4235 | -
Succinyl-diaminopimelate desuccinylase | N-Succinyl-LL-2,6-diaminoheptanedioate + H2O -> Succinate + LL-2,6-Diaminoheptanedioate | cytosol | 3.5.1.18 | SSON_2552 | -
Diaminopimelate epimerase | LL-2,6-Diaminoheptanedioate <-> meso-2,6-Diaminoheptanedioate | cytosol | 5.1.1.7 | SSON_3982 | -
Diaminopimelate decarboxylase | H+ + meso-2,6-Diaminoheptanedioate -> L-Lysine + CO2 | cytosol | 4.1.1.20 | SSON_2998 | -
Lysine decarboxylase | L-Lysine + H+ -> CO2 + 1,5-Diaminopentane | cytosol | 4.1.1.18 | SSON_0199 | -
THRA2i | L-Allo-threonine -> Acetaldehyde + Glycine | cytosol | - | SSON_2634 or SSON_0856 | -

Genes: SSON_4119, SSON_3673, SSON_0002, SSON_4114, SSON_4202, SSON_1589, SSON_2998, SSON_3982, SSON_0036, SSON_2559, SSON_0003, SSON_0199, SSON_0004, SSON_4235, SSON_2552, SSON_3490, SSON_0178, SSON_2634, SSON_0856

Subsystem: Threonine and Lysine Metabolism